One subsystem of SRR9220650.asm1 (Gibbons-Lab/2021_microbiome_course_data), a genome-scale metabolic model of an organism or community that the file does not name: 3 reactions and 5 genes.
The model file names no subsystems; reactions are grouped by the subsystem or pathway that their identifiers have in BiGG, VMH, KEGG or MetaCyc, so a group may be only a fragment of its pathway.

1. D Galactosamine transport via PEPPyr  periplasm
   D Galactosamine C6H13NO5 [periplasm] + Phosphoenolpyruvate [cytosol] -> D Galactosamine 6 phosphate C6H14NO8P [cytosol] + Pyruvate [cytosol]
   Genes: k141_28_124 and k141_28_125 and k141_28_130

2. N Acetyl D Galactosamine 6 phosphate isomerase, EC 5.3.1.-
   D Galactosamine 6 phosphate C6H14NO8P + H2O -> Ammonium + D-Tagatose 6-phosphate  (cytosol)
   Genes: k141_28_123

3. Raffinose hydrolase, EC 3.2.1.26
   H2O + Raffinose -> D-Fructose + Melibiose  (periplasm)
   Genes: k141_113_201

Genes: k141_28_123, k141_28_124, k141_28_125, k141_28_130, k141_113_201

Subsystem: Alternate Carbon source